One subsystem of BY (cumbof/muODE), a genome-scale metabolic model of an organism or community that the file does not name: 4 reactions and 6 genes.

1. dTTP:alpha-D-glucose-1-phosphate thymidylyltransferase, EC 2.7.7.24
   Glucose-1-phosphate + TTP <=> PPi + dTDPglucose  (cytosol)
   Genes: CM170637_1_4892
   KEGG R02328; MetaNetX MNXR99846

2. dTDPglucose 4,6-hydro-lyase, EC 4.2.1.46
   dTDPglucose => H2O + dTDP-4-oxo-6-deoxy-D-glucose  (cytosol)
   Genes: CM170637_1_4891
   KEGG R06513; MetaNetX MNXR104761

3. dTDP-4-amino-4,6-dideoxy-D-galactose:2-oxoglutarate aminotransferase, EC 2.6.1.33
   2-Oxoglutarate + dTDP-4-amino-4,6-dideoxy-D-galactose <=> L-Glutamate + dTDP-4-oxo-6-deoxy-D-glucose  (cytosol)
   Genes: CM170637_1_4061 or CM170637_1_4235
   KEGG R04438; MetaNetX MNXR104758

4. dTDP-4-amino-4,6-dideoxy-D-glucose acetyltransferase, EC 4.6.1.12
   Acetyl-CoA + dTDP-4-amino-4,6-dideoxy-D-galactose => H+ + CoA + dTDP-4-acetamido-4,6-dideoxy-D-galactose  (cytosol)
   Genes: CM170637_1_258 or CM170637_1_3739
   KEGG R10142; MetaNetX MNXR104757

Subsystem: dTDP-N-acetylthomosamine biosynthesis